M_xanthus_model_V5_4 (BondonMickael/M_xanthus-E_coli-Predation): Benzoate degradation
Organism: an organism or community that the file does not name
3 reactions and 7 genes.
The model file names no subsystems; reactions are grouped by the subsystem or pathway that their identifiers have in BiGG, VMH, KEGG or MetaCyc, so a group may be only a fragment of its pathway.

reaction | equation | compartment | EC | gene rule | PMID
(S)-3-Hydroxybutanoyl-CoA:NADP+ oxidoreductase | (S)-3-Hydroxybutyryl-CoA + NADP <-> Acetoacetyl-CoA + H+ + NADPH | cytosol | 1.1.1.157 | MXAN_3800 and MXAN_2179 | -
4-Carboxymethylbut-3-en-4-olide enol-lactonohydrolase | 3-oxoadipate-enol-lactone + H2O -> 3-Oxoadipate + H+ | cytosol | 3.1.1.24 | MXAN_3972 and MXAN_7315 | -
Succinyl-CoA:3-oxoadipate CoA-transferase | 3-Oxoadipate + Succinyl-CoA <-> 3-Oxoadipyl-CoA + Succinate | cytosol | 2.8.3.6 | MXAN_3789 or (MXAN_4265 and MXAN_4264) | -